One subsystem of AGORA2 Enterococcus faecalis T4, a genome-scale metabolic model of Enterococcus faecalis T4, version 2.01: 11 reactions and 13 genes.

1. 3-deoxy-D-arabino-heptulosonate 7-phosphate synthetase, EC 4.1.2.15
   D-Erythrose 4-phosphate + Water + Phosphoenolpyruvate -> 2-Dehydro-3-deoxy-D-arabino-heptonate 7-phosphate + hydrogenphosphate  (cytosol)
   Genes: WUA_RS10365 and unknown genes

2. 3-dehydroquinate synthase, EC 4.2.3.4
   2-Dehydro-3-deoxy-D-arabino-heptonate 7-phosphate -> 3-Dehydroquinate + hydrogenphosphate  (cytosol)
   Genes: WUA_RS10370

3. 3-dehydroquinate dehydratase, irreversible, EC 4.2.1.10
   3-Dehydroquinate -> 3-Dehydroshikimate + Water  (cytosol)
   Genes: WUA_RS11195

4. shikimate dehydrogenase, EC 1.1.1.25
   3-Dehydroshikimate + proton + Nicotinamide adenine dinucleotide phosphate - reduced <-> Nicotinamide adenine dinucleotide phosphate + Shikimate  (cytosol)
   Genes: WUA_RS10360

5. shikimate kinase, EC 2.7.1.71
   ATP + Shikimate -> ADP + proton + Shikimate 5-phosphate  (cytosol)
   Genes: 1169253.3.1379_1.peg

6. 3-phosphoshikimate 1-carboxyvinyltransferase, EC 2.5.1.19
   Phosphoenolpyruvate + Shikimate 5-phosphate <-> 5-O-(1-Carboxyvinyl)-3-phosphoshikimate + hydrogenphosphate  (cytosol)
   Genes: 1169253.3.1378.peg

7. chorismate synthase, EC 4.2.3.5
   5-O-(1-Carboxyvinyl)-3-phosphoshikimate -> chorismate + hydrogenphosphate  (cytosol)
   Genes: 1169253.3.1376.peg

8. chorismate mutase, EC 5.4.99.5
   chorismate -> Prephenate  (cytosol)
   Genes: 1169253.3.254_10.peg or 1169253.3.2541_10.peg or 1169253.3.948_10.peg

9. L-arogenate:2-oxoglutarate aminotransferase, EC 2.6.1.57
   L-Arogenate + Oxaloacetate <-> L-aspartate + Prephenate  (cytosol)
   Genes: 1169253.3.2071_21.peg or 1169253.3.776_21.peg

10. prephenate dehydratase, EC 4.2.1.51
   proton + Prephenate -> Carbon dioxide + Water + keto-phenylpyruvate  (cytosol)
   Genes: 1169253.3.1380_13.peg

11. Phenylalanine Transaminase, EC 2.6.1.1, 2.6.1.42, 2.6.1.5, 2.6.1.57, 2.6.1.58, 2.6.1.9
   2-Oxoglutarate + L-phenylalanine <-> L-glutamate + keto-phenylpyruvate  (cytosol)
   Genes: 1169253.3.2071_21.peg or 1169253.3.776_21.peg

Subsystem: Phenylalanine metabolism